Organism: Rattus norvegicus
Category: Metabolic

Summary:
A triglyceride (TG, triacylglycerol, TAG, or triacylglyceride) is an ester derived from glycerol and three fatty acids. Triglycerides are the main constituents of body fat in humans and other animals, as well as vegetable fat. They are also present in the blood to enable the bidirectional transference of adipose fat and blood glucose from the liver, and are a major component of human skin oils (Wikipedia). De novo biosynthesis of triglycerides is also known as the phosphatidic acid pathway, and it is mainly associated with the liver and adipose tissue. All membrane-localized enzymes are coloured dark green in the image. First, dihydroxyacetone phosphate (or glycerone phosphate) from glycolysis is used by the cytosolic enzyme glycerol-3-phosphate dehydrogenase [NAD(+)] to synthesize sn-glycerol 3-phosphate. Second, the mitochondrial outer membrane enzyme glycerol-3-phosphate acyltransferase esterifies an acyl-group to the sn-1 position of sn-glycerol 3-phosphate to form 1-acyl-sn-glycerol 3-phosphate (lysophosphatidic acid or LPA). The next three steps are localized to the endoplasmic reticulum membrane. The enzyme 1-acyl-sn-glycerol-3-phosphate acyltransferase converts LPA into phosphatidic acid (1,2-diacyl-sn-glycerol 3-phosphate) by esterifying an acyl-group to the sn-2 position of the glycerol backbone. Next, magnesium-dependent phosphatidate phosphatase catalyzes the conversion of phosphatidic acid into diacylglycerol. Last, the enzyme diacylglycerol O-acyltransferase synthesizes triacylglycerol from diacylglycerol and a fatty acyl-CoA.

Reactions and transport:
1. NADH + Dihydroxyacetone phosphate + Hydrogen Ion => NAD + Glycerol 3-phosphate; catalyst: Glycerol-3-phosphate dehydrogenase [NAD(+)], cytoplasmic (Gpd1l)
2. alpha-Linolenoyl-CoA + Glycerol 3-phosphate => Coenzyme A + LPA(18:3(9Z,12Z,15Z)/0:0); catalyst: Glycerol-3-phosphate acyltransferase 2, mitochondrial (Gpat2)
3. Transport: LPA(18:3(9Z,12Z,15Z)/0:0) [Mitochondrial Outer Membrane] => LPA(18:3(9Z,12Z,15Z)/0:0) [Endoplasmic Reticulum Membrane]
4. LPA(18:3(9Z,12Z,15Z)/0:0) + Stearidonoyl-CoA => Coenzyme A + PA(18:3(9Z,12Z,15Z)/18:4(6Z,9Z,12Z,15Z)); catalyst: 1-acylglycerol-3-phosphate O-acyltransferase 1
5. Water + PA(18:3(9Z,12Z,15Z)/18:4(6Z,9Z,12Z,15Z)) => DG(18:3(9Z,12Z,15Z)/18:4(6Z,9Z,12Z,15Z)/0:0) + Phosphate; catalyst: Lipin 2
6. DG(18:3(9Z,12Z,15Z)/18:4(6Z,9Z,12Z,15Z)/0:0) + Adrenoyl-CoA => Coenzyme A + TG(18:3(9Z,12Z,15Z)/18:4(6Z,9Z,12Z,15Z)/22:4(7Z,10Z,13Z,16Z)); catalyst: Diacylglycerol O-acyltransferase (Dgat1)

Linked pathways:
Glycolysis via Dihydroxyacetone phosphate

Proteins:
Glycerol-3-phosphate dehydrogenase [NAD(+)] (Gpd1l, D3ZAP9); Glycerol-3-phosphate acyltransferase 2, mitochondrial (Gpat2, D3ZI76); 1-acylglycerol-3-phosphate O-acyltransferase 1; Lipin 2; Diacylglycerol O-acyltransferase 1 (Dgat1, Q9ERM3)

Metabolites:
Adrenoyl-CoA; Coenzyme A; DG(18:3(9Z,12Z,15Z)/18:4(6Z,9Z,12Z,15Z)/0:0); Dihydroxyacetone phosphate; Glycerol 3-phosphate; Hydrogen Ion; LPA(18:3(9Z,12Z,15Z)/0:0); NAD; NADH; PA(18:3(9Z,12Z,15Z)/18:4(6Z,9Z,12Z,15Z)); Phosphate; Stearidonoyl-CoA; TG(18:3(9Z,12Z,15Z)/18:4(6Z,9Z,12Z,15Z)/22:4(7Z,10Z,13Z,16Z)); Water; alpha-Linolenoyl-CoA

Pathway: De Novo Triacylglycerol Biosynthesis TG(18:3(9Z,12Z,15Z)/18:4(6Z,9Z,12Z,15Z)/22:4(7Z,10Z,13Z,16Z)) (SMP0091126, PW092146)